Organism: Bos taurus
Category: Metabolite Pathway / Metabolic
Propagated by homology from SMP0034821

## Description
A triglyceride (TG, triacylglycerol, TAG, or triacylglyceride) is an ester derived from glycerol and three fatty acids. Triglycerides are the main constituents of body fat in humans and other animals, as well as vegetable fat. They are also present in the blood to enable the bidirectional transference of adipose fat and blood glucose from the liver, and are a major component of human skin oils. (Wikipedia) De novo biosynthesis of triglycerides is also known as the phosphatidic acid pathway, and it is mainly associated with the liver and adipose tissue. All membrane-localized enzymes are coloured dark green in the image. First, dihydroxyacetone phosphate (or glycerone phosphate) from glycolysis is used by the cytosolic enzyme glycerol-3-phosphate dehydrogenase [NAD(+)] to synthesize sn-glycerol 3-phosphate. Second, the mitochondrial outer membrane enzyme glycerol-3-phosphate acyltransferase esterifies an acyl-group to the sn-1 position of sn-glycerol 3-phosphate to form 1-acyl-sn-glycerol 3-phosphate (lysophosphatidic acid or LPA). The next three steps are localized to the endoplasmic reticulum membrane. The enzyme 1-acyl-sn-glycerol-3-phosphate acyltransferase converts LPA into phosphatidic acid (1,2-diacyl-sn-glycerol 3-phosphate) by esterifying an acyl-group to the sn-2 position of the glycerol backbone. Next, magnesium-dependent phosphatidate phosphatase catalyzes the conversion of phosphatidic acid into diacylglycerol. Last, the enzyme diacylglycerol O-acyltransferase synthesizes triacylglycerol from diacylglycerol and a fatty acyl-CoA.

## Proteins
Glycerol-3-phosphate dehydrogenase [NAD(+)], cytoplasmic (GPD1, Q5EA88)

## Metabolites
Coenzyme A; DG(20:2(11Z,14Z)/22:6(4Z,7Z,10Z,13Z,16Z,19Z)/0:0); Dihydroxyacetone phosphate; Docosahexaenoyl-CoA; Eicosadienoyl-CoA; Glycerol 3-phosphate; Hydrogen Ion; LysoPA(20:2(11Z,14Z)/0:0); NAD; NADH; PA(20:2(11Z,14Z)/22:6(4Z,7Z,10Z,13Z,16Z,19Z)); Phosphate; Stearidonoyl-CoA; TG(20:2(11Z,14Z)/22:6(4Z,7Z,10Z,13Z,16Z,19Z)/18:4(6Z,9Z,12Z,15Z)); Water

## Reactions among these elements
1. Dihydroxyacetone phosphate + NADH => Glycerol 3-phosphate + NAD; catalyst: Glycerol-3-phosphate dehydrogenase [NAD(+)], cytoplasmic (GPD1)
2. Eicosadienoyl-CoA + Glycerol 3-phosphate => Coenzyme A + LysoPA(20:2(11Z,14Z)/0:0); catalyst: Glycerol-3-phosphate acyltransferase (GNPAT)
3. LysoPA(20:2(11Z,14Z)/0:0) + Docosahexaenoyl-CoA => Coenzyme A + PA(20:2(11Z,14Z)/22:6(4Z,7Z,10Z,13Z,16Z,19Z)); catalyst: 1-Acyl-sn-glycerol-3-phosphate acyltransferase (AGPAT1)
4. PA(20:2(11Z,14Z)/22:6(4Z,7Z,10Z,13Z,16Z,19Z)) + Water => DG(20:2(11Z,14Z)/22:6(4Z,7Z,10Z,13Z,16Z,19Z)/0:0) + Phosphate; catalyst: Phosphatidate phosphatase
5. DG(20:2(11Z,14Z)/22:6(4Z,7Z,10Z,13Z,16Z,19Z)/0:0) + Stearidonoyl-CoA => TG(20:2(11Z,14Z)/22:6(4Z,7Z,10Z,13Z,16Z,19Z)/18:4(6Z,9Z,12Z,15Z)) + Coenzyme A; catalyst: Diacylglycerol O-acyltransferase

## References
PMID 16305752, PMID 16276094, PMID 11860120, PMID 19393038, PMID 11827942, PMID 12077321

Pathway: De Novo Triacylglycerol Biosynthesis TG(20:2(11Z,14Z)/22:6(4Z,7Z,10Z,13Z,16Z,19Z)/18:4(6Z,9Z,12Z,15Z)) (SMP0160398, PW162067)